# Cardiolipin Biosynthesis CL(a-13:0/i-24:0/i-13:0/a-17:0)[rac] (SMP0493792)

Organism: Homo sapiens
Category: Metabolite Pathway / Metabolic

## Summary
Cardiolipin (CL) is an important component of the inner mitochondrial membrane where it constitutes about 20% of the total lipid composition. It is essential for the optimal function of numerous enzymes that are involved in mitochondrial energy metabolism (Wikipedia). Cardiolipin biosynthesis occurs mainly in the mitochondria, but there also exists an alternative synthesis route for CDP-diacylglycerol that takes place in the endoplasmic reticulum. This second route may supplement this pathway. All membrane-localized enzymes are coloured dark green in the image. First, dihydroxyacetone phosphate (or glycerone phosphate) from glycolysis is used by the cytosolic enzyme glycerol-3-phosphate dehydrogenase [NAD(+)] to synthesize sn-glycerol 3-phosphate. Second, the mitochondrial outer membrane enzyme glycerol-3-phosphate acyltransferase esterifies an acyl-group to the sn-1 position of sn-glycerol 3-phosphate to form 1-acyl-sn-glycerol 3-phosphate (lysophosphatidic acid or LPA). Third, the enzyme 1-acyl-sn-glycerol-3-phosphate acyltransferase converts LPA into phosphatidic acid (PA or 1,2-diacyl-sn-glycerol 3-phosphate) by esterifying an acyl-group to the sn-2 position of the glycerol backbone. PA is then transferred to the inner mitochondrial membrane to continue cardiolipin synthesis. Fourth, magnesium-dependent phosphatidate cytidylyltransferase catalyzes the conversion of PA into CDP-diacylglycerol. Fifth, CDP-diacylglycerol--glycerol-3-phosphate 3-phosphatidyltransferase synthesizes phosphatidylglycerophosphate (PGP). Sixth, phosphatidylglycerophosphatase and protein-tyrosine phosphatase dephosphorylates PGP to form phosphatidylglycerol (PG). Last, cardiolipin synthase catalyzes the synthesis of cardiolipin by transferring a phosphatidyl group from a second CDP-diacylglycerol to PG. It requires a divalent metal cation cofactor.

## Reactions among these elements
1. Dihydroxyacetone phosphate + NADH => Glycerol 3-phosphate + NAD; catalyst: Glycerol-3-phosphate dehydrogenase [NAD(+)], cytoplasmic (GPD1)
2. Anteisotridecanoyl-CoA + Glycerol 3-phosphate => Coenzyme A + LysoPA(a-13:0/0:0); catalyst: Glycerol-3-phosphate acyltransferase (GPAM)
3. LysoPA(a-13:0/0:0) + Isotetracosanoyl-CoA => PA(a-13:0/i-24:0) + Coenzyme A; catalyst: 1-Acyl-sn-glycerol-3-phosphate acyltransferase epsilon (AGPAT5)
4. Cytidine triphosphate + PA(a-13:0/i-24:0) => Pyrophosphate + CDP-DG(a-13:0/i-24:0); catalyst: Phosphatidate cytidylyltransferase 2 (CDS2)
5. CDP-DG(a-13:0/i-24:0) + Glycerol 3-phosphate => PGP(a-13:0/i-24:0) + Cytidine monophosphate; catalyst: CDP-diacylglycerol--glycerol-3-phosphate 3-phosphatidyltransferase, mitochondrial (PGS1)

## Proteins
Glycerol-3-phosphate dehydrogenase [NAD(+)], cytoplasmic (GPD1, P21695); 1-Acyl-sn-glycerol-3-phosphate acyltransferase epsilon (AGPAT5, Q9NUQ2); Phosphatidate cytidylyltransferase 2 (CDS2, O95674); CDP-diacylglycerol--glycerol-3-phosphate 3-phosphatidyltransferase, mitochondrial (PGS1, Q32NB8); Phosphatidylglycerophosphatase and protein-tyrosine phosphatase 1 (PTPMT1, Q8WUK0); Cardiolipin synthase (CRLS1, Q9UJA2); Glycerol-3-phosphate acyltransferase

## Genes in the diagram
GPAM

## Metabolites
Anteisotridecanoyl-CoA; CDP-DG(a-13:0/i-24:0); CDP-DG(i-13:0/a-17:0); Coenzyme A; Cytidine monophosphate; Cytidine triphosphate; Dihydroxyacetone phosphate; Glycerol 3-phosphate; Hydrogen Ion; Isotetracosanoyl-CoA; LysoPA(a-13:0/0:0); NAD; NADH; PA(a-13:0/i-24:0); PG(16:0/16:0); PGP(a-13:0/i-24:0); Phosphate; Pyrophosphate; Water

## References
PMID 16678169, PMID 21173190, PMID 22409430, PMID 16460752, PMID 18238778, PMID 24549054, PMID 7772607, PMID 14702039, PMID 17974005